AGORA2 Pseudomonas aeruginosa MRW44 1: CoA synthesis
Organism: Pseudomonas aeruginosa MRW44 1
13 reactions and 13 genes.
Reactions are grouped by the subsystem they have in other AGORA2 strains.

- ATP + pantetheine <-> ADP + H+ + Pantetheine 4-phosphate in the cytoplasm. ATP:Pantothenate 4-Phosphotransferase (EC 2.7.1.33), encoded by 1198629.3.5858_9.peg.
- ATP + H+ + Pantetheine 4-phosphate -> Dephospho-CoA + Diphosphate in the cytoplasm. Phosphopantetheine Adenylyltransferase (Ec 2.7.7.3), encoded by 1198629.3.4632_15.peg.
- ATP + Dephospho-CoA -> ADP + CoA + H+ in the cytoplasm. Dephospho Coenzyme A Kinase (EC 2.7.1.24), encoded by 1198629.3.2723_12.peg.
- 2-Dehydropantoate <-> 3-methyl-2-oxobutanoate + formaldehyde in the cytoplasm. 2 dehydropantoate formaldehyde lyase 3 methyl 2 oxobutanoate forming, encoded by A542_RS0100310.
- 3-methyl-2-oxobutanoate + H2O + 5,10-Methylenetetrahydrofolate -> 2-Dehydropantoate + 5,6,7,8-Tetrahydrofolate in the cytoplasm. 3-methyl-2-oxobutanoate hydroxymethyltransferase (EC 2.1.2.11), encoded by 1198629.3.2324.peg or 1198629.3.5104.peg.
- 2-Dehydropantoate + H+ + NADPH -> NADP+ + (R)-Pantoate in the cytoplasm. 2-dehydropantoate 2-reductase (EC 1.1.1.169), encoded by 1198629.3.2481.peg or 1198629.3.2858.peg.
- beta-alanine + ATP + (R)-Pantoate -> AMP + H+ + (R)-Pantothenate + Diphosphate in the cytoplasm. pantothenate synthase (EC 6.3.2.1), encoded by 1198629.3.5103.peg.
- ATP + (R)-Pantothenate -> D-4-Phosphopantothenate + ADP + H+ in the cytoplasm. Pantothenate Kinase (EC 2.7.1.33), encoded by 1198629.3.5858_9.peg.
- D-4-Phosphopantothenate + ATP + L-cysteine -> N-((R)-4-Phosphopantothenoyl)-L-cysteine + AMP + H+ + Diphosphate in the cytoplasm. Phosphopantothenate-Cysteine Ligase (EC 6.3.2.-, 6.3.2.5), encoded by A542_RS0102695.
- N-((R)-4-Phosphopantothenoyl)-L-cysteine + H+ -> CO2 + Pantetheine 4-phosphate in the cytoplasm. Phosphopantothenoylcysteine Decarboxylase (EC 4.1.1.36), encoded by 1198629.3.550.peg.
- D-4-Phosphopantothenate + CTP + L-cysteine -> N-((R)-4-Phosphopantothenoyl)-L-cysteine + CMP + H+ + Diphosphate in the cytoplasm. (R)-4-Phosphopantothenate:L-Cysteine Ligase Ec:6.3.2.5, encoded by 1198629.3.550.peg.
- apoprotein + CoA -> acyl carrier protein + H+ + adenosine 3,5-bismonophosphate(4-) in the cytoplasm. acyl-carrier protein synthase (EC 2.7.8.7), encoded by A542_RS0107975.
- acyl carrier protein + H2O -> apoprotein + H+ + Pantetheine 4-phosphate in the cytoplasm. [acyl-carrier-protein] phosphodiesterase (EC 3.1.4.14), encoded by A542_RS0114415.